1712665.0 (lanl/friendlyNets): biotin biosynthesis I
Organism: Agathobacter ruminis
9 reactions and 3 genes.
The model file names no subsystems; reactions are grouped by the subsystem or pathway that their identifiers have in BiGG, VMH, KEGG or MetaCyc, so a group may be only a fragment of its pathway.

1. rxn41452_c0, EC 2.1.1.197
   S-Adenosyl-L-methionine + Malonyl-acyl-carrierprotein- → S-Adenosyl-homocysteine + Malonyl-acp-methyl-ester  (cytosol)

2. 3-oxo-glutaryl-[acp] methyl ester synthase
   Malonyl-acp-methyl-ester + Malonyl-acyl-carrierprotein- ⇌ CO2 + ACP + 3-Ketoglutaryl-ACP-methyl-ester  (cytosol)
   Genes: WP_099386077.1

3. 3-oxo-glutaryl-[acp] methyl ester reductase, EC 1.1.1.100
   3-Ketoglutaryl-ACP-methyl-ester + NADPH + H+ ⇌ 3-Hydroxyglutaryl-ACP-methyl-ester + NADP  (cytosol)
   Genes: WP_099386078.1

4. RXN-11477, EC 4.2.1.59
   3-Hydroxyglutaryl-ACP-methyl-ester → Enoylglutaryl-ACP-methyl-esters + H2O  (cytosol)
   Genes: WP_031544387.1

5. RXN-11478, EC 1.3.1.10
   NADPH + H+ + Enoylglutaryl-ACP-methyl-esters → Glutaryl-ACP-methyl-esters + NADP  (cytosol)

6. RXN-11479, EC 2.3.1.41
   Malonyl-acyl-carrierprotein- + Glutaryl-ACP-methyl-esters → CO2 + ACP + 3-Ketopimeloyl-ACP-methyl-esters  (cytosol)

7. 3-oxo-pimeloyl-[acp] methyl ester reductase, EC 1.1.1.100
   3-Ketopimeloyl-ACP-methyl-esters + NADPH + H+ ⇌ NADP + 3-hydroxypimeloyl-ACP-methyl-esters  (cytosol)
   Genes: WP_099386078.1

8. RXN-11481, EC 4.2.1.59
   3-hydroxypimeloyl-ACP-methyl-esters → Enoylpimeloyl-ACP-methyl-esters + H2O  (cytosol)
   Genes: WP_031544387.1

9. RXN-11482, EC 1.3.1.10
   NADPH + H+ + Enoylpimeloyl-ACP-methyl-esters → NADP + O-[S-(6-methoxycarbonylhexanoyl)pantetheine-4'-phosphoryl]-L-serine(1-) residue  (cytosol)

Genes: WP_099386078.1, WP_031544387.1, WP_099386077.1